iECOK1_1307 (pascalaldo/bigg_models_data): genome-scale metabolic model of an organism or community that the file does not name
File iECOK1_1307.xml in the GitHub repository pascalaldo/bigg_models_data.

The model has 2731 reactions, 1944 metabolites and 1306 genes. Metabolites by compartment: cytosol 1085, periplasm 474, extracellular space 385.
The model file names no subsystems; reactions are grouped by the subsystem or pathway that their identifiers have in BiGG, VMH, KEGG or MetaCyc, so a group may be only a fragment of its pathway.

Subsystems (reactions, genes):
- Transport, Inner Membrane: 331, 237
- Transport, Outer Membrane Porin: 289, 7
- Glycerophospholipid metabolism: 248, 26
- Cofactor and Prosthetic Group Biosynthesis: 228, 179
- Exchange and demand reactions: 219, 0
- Exchange/demand reaction: 173, 0
- Alternate Carbon Metabolism: 172, 150
- Nucleotide Salvage Pathway: 141, 85
- Cell Envelope Biosynthesis: 134, 53
- Inorganic Ion Transport and Metabolism: 119, 76
- Lipopolysaccharide Biosynthesis / Recycling: 69, 51
- Membrane Lipid Metabolism: 49, 15
- Oxidative Phosphorylation: 45, 86
- Transport, Outer Membrane: 43, 24
- Arginine and proline metabolism: 41, 39
- Murein Recycling: 37, 28
- Transport: 26, 23
- Purine and Pyrimidine Biosynthesis: 25, 22
- Tyrosine, Tryptophan, and Phenylalanine Metabolism: 23, 24
- tRNA charging: 22, 23
- Glycolysis / Gluconeogenesis: 22, 32
- Reactions with no subsystem: 21, 25
- Valine, leucine, and isoleucine metabolism: 17, 17
- Threonine and Lysine Metabolism: 17, 17
- Murein Biosynthesis: 16, 11
- Citric Acid Cycle: 14, 21
- Cysteine Metabolism: 14, 23
- Methionine Metabolism: 14, 13
- Glycine and Serine Metabolism: 14, 14
- Pyruvate metabolism: 12, 28
- Pentose phosphate pathway: 12, 13
- Nitrogen metabolism: 11, 17
- Histidine metabolism: 10, 9
- Methylglyoxal Metabolism: 9, 8
- Alanine and Aspartate Metabolism: 9, 12
- Folate Metabolism: 9, 10
- Anaplerotic Reactions: 8, 10
- Transport, periplasmatic: 7, 2
- Glutamate metabolism: 6, 9
- Glyoxylate Metabolism: 4, 4
- Lysine metabolism: 3, 3
- Fatty Acid Degradation: 3, 1
- Alternate Carbon: 2, 1
- Biomass and maintenance functions: 2, 1
- ROS Detoxification: 2, 4
- Respiration: 2, 1
- Glycine, serine, alanine, and threonine metabolism: 2, 2
- iron metabolism: 2, 2
- Alternate Carbon source: 2, 1
- penicillin breakdown: 2, 4
- NAD Metabolism: 2, 2
- Glycine, serine and threonine metabolism: 1, 1
- Alternate Carbon and Nitrogen source, Amines and Polyamines Metabolism: 1, 1
- Other Amino Acid Metabolism: 1, 1
- Sulfite metabolism: 1, 1
- Iron uptake and metabolism: 1, 3
- Glutathione metabolism: 1, 1
- Butanoate metabolism: 1, 1
- Ubiquinone and other terpenoid-quinone biosynthesis: 1, 1
- Selenoamino acid metabolism: 1, 1
- Sulfur metabolism: 1, 2
- Cofactor and Prosthetic Group Metabolism: 1, 4
- Nucleotides and nucleic acids: 1, 0
- Translation: 1, 1
- Fatty acid oxidation: 1, 1
- Purine synthesis: 1, 1
- Tryptophan metabolism: 1, 1
- Transport, extracellular: 1, 0
- Benzoate degradation: 1, 1
- Aromatic Acid Breakdown: 1, 4
- Pyrimidine metabolism: 1, 1
- Fructose and mannose metabolism: 1, 1
- Aminosugar metabolism: 1, 1
- Lipids: 1, 1
- Ubiquinone Biosynthesis: 1, 1
- Carbohydrate Metabolism: 1, 1
- TCA cycle: 1, 1
- Phenylalanine metabolism: 1, 1

Biomass reaction E. coli biomass objective function (iJO1366) - WT - with 53.95 GAM estimate: 0.000223 10-Formyltetrahydrofolate [cytosol] + 0.000223 2-Demethylmenaquinol 8 [cytosol] + 2.5e-05 [2Fe-2S] iron-sulfur cluster [cytosol] + 0.000248 [4Fe-4S] iron-sulfur cluster [cytosol] + 0.000223 5-Methyltetrahydrofolate [cytosol] + 0.000279 Acetyl-CoA [cytosol] + 0.000223 Adenosylcobalamin [cytosol] + 0.499149 L-Alanine [cytosol] + 0.000223 S-Adenosyl-L-methionine [cytosol] + 0.28742 L-Arginine [cytosol] + 0.234232 L-Asparagine [cytosol] + 0.234232 L-Aspartate [cytosol] + 54.12 ATP [cytosol] + 0.000116 bis-molybdopterin guanine dinucleotide [cytosol] + 2e-06 Biotin [cytosol] + 0.004952 Calcium [cytosol] + 0.000223 chorismate [cytosol] + 0.004952 Chloride [cytosol] + 0.002944 cardiolipin (tetrahexadecanoyl, n-C16:0) [periplasm] + 0.00229 cardiolipin (tetrahexadec-9-enoyl, n-C16:1) [periplasm] + 0.00118 cardiolipin (tetraoctadec-11-enoyl, n-C18:1) [periplasm] + 0.000168 Coenzyme A [cytosol] + 2.4e-05 Co2+ [cytosol] + 0.008151 core oligosaccharide lipid A [extracellular space] + 0.129799 CTP [cytosol] + 0.000674 Cu2+ [cytosol] + 0.088988 L-Cysteine [cytosol] + 0.024805 dATP [cytosol] + 0.025612 dCTP [cytosol] + 0.025612 dGTP [cytosol] + 0.024805 dTTP [cytosol] + 0.000223 Enterochelin [cytosol] + 0.000223 Flavin adenine dinucleotide oxidized [cytosol] + 0.006388 Fe2+ [cytosol] + 0.007428 Fe3+ [cytosol] + 0.255712 L-Glutamine [cytosol] + 0.255712 L-Glutamate [cytosol] + 0.595297 Glycine [cytosol] + 0.154187 Glycogen [cytosol] + 0.000223 Reduced glutathione [cytosol] + 0.209121 GTP [cytosol] + 48.7529 H2O [cytosol] + 0.000223 Heme O [cytosol] + 0.092056 L-Histidine [cytosol] + 0.282306 L-Isoleucine [cytosol] + 0.18569 potassium [cytosol] + 0.437778 L-Leucine [cytosol] + 3e-06 lipoate (protein bound) [cytosol] + 0.333448 L-Lysine [cytosol] + 3.1e-05 Malonyl-CoA [cytosol] + 0.149336 L-Methionine [cytosol] + 0.008253 magnesium [cytosol] + 0.000223 5,10-Methylenetetrahydrofolate [cytosol] + 0.000658 Mn2+ [cytosol] + 7e-06 Molybdate [cytosol] + 7e-06 molybdopterin cytosine dinucleotide [cytosol] + 7e-06 molybdopterin guanine dinucleotide [cytosol] + 0.000223 Menaquinol 8 [cytosol] + 0.001345 two linked disacharide tripeptide murein units (uncrosslinked, middle of chain) [periplasm] + 0.000605 two disacharide linked murein units, tripeptide crosslinked tetrapeptide (A2pm->D-ala) (middle of chain) [periplasm] + 0.005381 two linked disacharide tetrapeptide murein units (uncrosslinked, middle of chain) [periplasm] + 0.005448 two disacharide linked murein units, tetrapeptide corsslinked tetrapeptide (A2pm->D-ala) (middle of chain) [periplasm] + 0.000673 three disacharide linked murein units (tetrapeptide crosslinked tetrapeptide (A2pm->D-ala) & tetrapeptide corsslinked tetrapeptide (A2pm->D-ala)) (middle of chain) [periplasm] + 0.001787 Nicotinamide adenine dinucleotide [cytosol] + 4.5e-05 Nicotinamide adenine dinucleotide - reduced [cytosol] + 0.000112 Nicotinamide adenine dinucleotide phosphate [cytosol] + 0.000335 Nicotinamide adenine dinucleotide phosphate - reduced [cytosol] + 0.012379 Ammonium [cytosol] + 0.000307 nickel [cytosol] + 0.012366 phosphatidylethanolamine (dihexadecanoyl, n-C16:0) [cytosol] + 0.031798 phosphatidylethanolamine (dihexadecanoyl, n-C16:0) [periplasm] + 0.009618 phosphatidylethanolamine (dihexadec-9enoyl, n-C16:1) [cytosol] + 0.024732 phosphatidylethanolamine (dihexadec-9enoyl, n-C16:1) [periplasm] + 0.004957 phosphatidylethanolamine (dioctadec-11-enoyl, n-C18:1) [cytosol] + 0.012747 phosphatidylethanolamine (dioctadec-11-enoyl, n-C18:1) [periplasm] + 0.005707 Phosphatidylglycerol (dihexadecanoyl, n-C16:0) [cytosol] + 0.004892 Phosphatidylglycerol (dihexadecanoyl, n-C16:0) [periplasm] + 0.004439 Phosphatidylglycerol (dihexadec-9-enoyl, n-C16:1) [cytosol] + 0.003805 Phosphatidylglycerol (dihexadec-9-enoyl, n-C16:1) [periplasm] + 0.002288 Phosphatidylglycerol (dioctadec-11-enoyl, n-C18:1) [cytosol] + 0.001961 Phosphatidylglycerol (dioctadec-11-enoyl, n-C18:1) [periplasm] + 0.180021 L-Phenylalanine [cytosol] + 0.000223 Protoheme [cytosol] + 0.214798 L-Proline [cytosol] + 0.03327 Putrescine [cytosol] + 0.000223 Pyridoxal 5'-phosphate [cytosol] + 0.000223 Ubiquinol-8 [cytosol] + 0.000223 Riboflavin [cytosol] + 0.209684 L-Serine [cytosol] + 0.000223 Siroheme [cytosol] + 0.004126 Sulfate [cytosol] + 0.006744 Spermidine [cytosol] + 9.8e-05 Succinyl-CoA [cytosol] + 0.000223 5,6,7,8-Tetrahydrofolate [cytosol] + 0.000223 Thiamine diphosphate [cytosol] + 0.246506 L-Threonine [cytosol] + 0.055234 L-Tryptophan [cytosol] + 0.133993 L-Tyrosine [cytosol] + 5.5e-05 Undecaprenyl diphosphate [cytosol] + 0.140101 UTP [cytosol] + 0.411184 L-Valine [cytosol] + 0.000324 Zinc [cytosol] => 53.95 ADP [cytosol] + 53.95 H+ [cytosol] + 53.9459 Phosphate [cytosol] + 0.749831 Diphosphate [cytosol]

Biomass reaction E. coli biomass objective function (iJO1366) - core - with 53.95 GAM estimate: 0.000223 10-Formyltetrahydrofolate [cytosol] + 2.6e-05 [2Fe-2S] iron-sulfur cluster [cytosol] + 0.000223 2-Octaprenyl-6-hydroxyphenol [cytosol] + 0.00026 [4Fe-4S] iron-sulfur cluster [cytosol] + 0.513689 L-Alanine [cytosol] + 0.000223 S-Adenosyl-L-methionine [cytosol] + 0.295792 L-Arginine [cytosol] + 0.241055 L-Asparagine [cytosol] + 0.241055 L-Aspartate [cytosol] + 54.1248 ATP [cytosol] + 0.000122 bis-molybdopterin guanine dinucleotide [cytosol] + 2e-06 Biotin [cytosol] + 0.005205 Calcium [cytosol] + 0.005205 Chloride [cytosol] + 0.000576 Coenzyme A [cytosol] + 2.5e-05 Co2+ [cytosol] + 0.133508 CTP [cytosol] + 0.000709 Cu2+ [cytosol] + 0.09158 L-Cysteine [cytosol] + 0.026166 dATP [cytosol] + 0.027017 dCTP [cytosol] + 0.027017 dGTP [cytosol] + 0.026166 dTTP [cytosol] + 0.000223 Flavin adenine dinucleotide oxidized [cytosol] + 0.006715 Fe2+ [cytosol] + 0.007808 Fe3+ [cytosol] + 0.26316 L-Glutamine [cytosol] + 0.26316 L-Glutamate [cytosol] + 0.612638 Glycine [cytosol] + 0.215096 GTP [cytosol] + 48.6015 H2O [cytosol] + 0.094738 L-Histidine [cytosol] + 0.290529 L-Isoleucine [cytosol] + 0.195193 potassium [cytosol] + 0.019456 KDO(2)-lipid IV(A) [extracellular space] + 0.450531 L-Leucine [cytosol] + 0.343161 L-Lysine [cytosol] + 0.153686 L-Methionine [cytosol] + 0.008675 magnesium [cytosol] + 0.000223 5,10-Methylenetetrahydrofolate [cytosol] + 0.000691 Mn2+ [cytosol] + 7e-06 Molybdate [cytosol] + 0.013894 two disacharide linked murein units, pentapeptide crosslinked tetrapeptide (A2pm->D-ala) (middle of chain) [periplasm] + 0.001831 Nicotinamide adenine dinucleotide [cytosol] + 0.000447 Nicotinamide adenine dinucleotide phosphate [cytosol] + 0.013013 Ammonium [cytosol] + 0.000323 nickel [cytosol] + 0.017868 phosphatidylethanolamine (dihexadecanoyl, n-C16:0) [cytosol] + 0.045946 phosphatidylethanolamine (dihexadecanoyl, n-C16:0) [periplasm] + 0.054154 phosphatidylethanolamine (dihexadec-9enoyl, n-C16:1) [cytosol] + 0.02106 phosphatidylethanolamine (dihexadec-9enoyl, n-C16:1) [periplasm] + 0.185265 L-Phenylalanine [cytosol] + 0.000223 Protoheme [cytosol] + 0.221055 L-Proline [cytosol] + 0.000223 Pyridoxal 5'-phosphate [cytosol] + 0.000223 Riboflavin [cytosol] + 0.215792 L-Serine [cytosol] + 0.000223 Siroheme [cytosol] + 0.004338 Sulfate [cytosol] + 0.000223 5,6,7,8-Tetrahydrofolate [cytosol] + 0.000223 Thiamine diphosphate [cytosol] + 0.253687 L-Threonine [cytosol] + 0.056843 L-Tryptophan [cytosol] + 0.137896 L-Tyrosine [cytosol] + 5.5e-05 Undecaprenyl diphosphate [cytosol] + 0.144104 UTP [cytosol] + 0.423162 L-Valine [cytosol] + 0.000341 Zinc [cytosol] => 53.95 ADP [cytosol] + 53.95 H+ [cytosol] + 53.9457 Phosphate [cytosol] + 0.773903 Diphosphate [cytosol]